blankName (saracardoso/Metabolic_Models): N-glycan metabolism
Organism: Homo sapiens
84 reactions and 69 genes.

reaction | equation | compartment | EC | gene rule | PMID
MAR07274 | dolichyl-phosphate-D-mannose + G00006 => dolichyl-phosphate + G10595 + H+ | endoplasmic reticulum | 2.4.1.258 | ALG3 | -
MAR07261 | dolichyl-phosphate + H2O => dolichol + Pi | endoplasmic reticulum | 2.4.1.256 | ALG10 | - Closed in the default model.
Dolichol Diffusion, Human (Uterus) | dolichol [endoplasmic reticulum] => dolichol [cytosol] | several | 3.6.1.43 | - | - Closed in the default model.
MAR07263 | CTP + dolichol => CDP + dolichyl-phosphate + H+ | cytosol | 2.7.1.108 | DOLK | - Closed in the default model.
MAR07264 | dolichyl-phosphate + UDP-N-acetylglucosamine => N-acetyl-D-glucosaminyldiphosphodolichol + UMP | cytosol | 2.7.8.15 | DPAGT1 | -
MAR07265 | N-acetyl-D-glucosaminyldiphosphodolichol + UDP-N-acetylglucosamine => H+ + N,N-chitobiosyldiphosphodolichol + UDP | cytosol | 2.4.1.141 | ALG13 or ALG14 | -
MAR07266 | GDP-mannose + N,N-chitobiosyldiphosphodolichol => beta-D-mannosyldiacetylchitobiosyldiphosphodolichol + GDP + H+ | cytosol | 2.4.1.142 | ALG1 | -
MAR07267 | beta-D-mannosyldiacetylchitobiosyldiphosphodolichol + GDP-mannose => alpha-D-mannosyl-beta-D-mannosyl-diacetylchitobiosyldiphosphodolichol + GDP + H+ | cytosol | 2.4.1.132 | ALG2 | -
MAR07268 | alpha-D-mannosyl-beta-D-mannosyl-diacetylchitobiosyldiphosphodolichol + GDP-mannose => G00005 + GDP + H+ | cytosol | 2.4.1.257 | ALG2 | -
MAR07269 | G00005 + GDP-mannose => G10526 + GDP + H+ | cytosol | 2.4.1.131 | ALG11 | -
MAR07270 | G10526 + GDP-mannose => G00006 + GDP + H+ | cytosol | 2.4.1.131 | ALG11 | -
MAR07271 | dolichyl-phosphate + GDP-mannose => dolichyl-phosphate-D-mannose + GDP | cytosol | 2.4.1.83 | (DPM1 and DPM2 and DPM3) or ALG12 | -
UDPglucose:Dolichyl-Phosphate Beta-D-Glucosyltransferase (Liver) | dolichyl-phosphate + UDP-glucose => UDP + dolichyl-D-glucosyl-phosphate | cytosol | 2.4.1.117 | ALG5 | 8280060
Dolichyl Beta-D-Glucosyl Phosphate Flippase (Liver) | dolichyl-D-glucosyl-phosphate [cytosol] => dolichyl-D-glucosyl-phosphate [endoplasmic reticulum] | several | - | - | 12137737
MAR07279 | dolichyl-D-glucosyl-phosphate + G00007 => dolichyl-phosphate + G10598 + H+ | endoplasmic reticulum | 2.4.1.267 | ALG6 | -
MAR07278 | dolichyl-phosphate + UDP-glucose => dolichyl-D-glucosyl-phosphate + UDP | endoplasmic reticulum | 2.4.1.117 | ALG5 | -
MAR07280 | dolichyl-D-glucosyl-phosphate + G10598 => dolichyl-phosphate + G10599 + H+ | endoplasmic reticulum | 2.4.1.265 | ALG8 | -
MAR07281 | dolichyl-D-glucosyl-phosphate + G10599 => (Glc)3 (GlcNAc)2 (Man)9 (PP-Dol)1 + dolichyl-phosphate + H+ | endoplasmic reticulum | 2.4.1.256 | ALG10 or ALG10B or ALG8 | -
MAR07285 | (Glc)3 (GlcNAc)2 (Man)9 (PP-Dol)1 + [protein]-L-asparagine => (alpha-D-Glucosyl)3-(alpha-D-mannosyl)8-beta-D-mannosyl-diacetylchitobiosyl-L-asparagine (protein) + dolichyl-diphosphate + H+ | endoplasmic reticulum | 2.4.99.18 | (RPN2 and DAD1 and STT3A and RPN1 and DDOST) or (TUSC3 and RPN2 and DAD1 and STT3B and RPN1 and DDOST) | -
MAR07286 | (alpha-D-Glucosyl)3-(alpha-D-mannosyl)8-beta-D-mannosyl-diacetylchitobiosyl-L-asparagine (protein) + H2O => (alpha-D-Glucosyl)2-(alpha-D-mannosyl)8-beta-D-mannosyl-diacetylchitobiosyl-L-asparagine (protein) + glucose | endoplasmic reticulum | 3.2.1.106 | MOGS | -
MAR07287 | (alpha-D-Glucosyl)2-(alpha-D-mannosyl)8-beta-D-mannosyl-diacetylchitobiosyl-L-asparagine (protein) + H2O => (alpha-D-Glucosyl)-(alpha-D-mannosyl)8-beta-D-mannosyl-diacetylchitobiosyl-L-asparagine (protein) + glucose | endoplasmic reticulum | 3.2.1.84 | GANAB | -
MAR07288 | (alpha-D-Glucosyl)-(alpha-D-mannosyl)8-beta-D-mannosyl-diacetylchitobiosyl-L-asparagine (protein) + H2O => glucosyl-(alpha-D-mannosyl)7-beta-D-mannosyl-diacetylchitobiosyl-L-asparagine, isoform C (protein) + mannose | endoplasmic reticulum | - | - | -
MAR07291 | glucosyl-(alpha-D-mannosyl)7-beta-D-mannosyl-diacetylchitobiosyl-L-asparagine, isoform C (protein) + H2O => glucosyl-(alpha-D-mannosyl)6-beta-D-mannosyl-diacetylchitobiosyl-L-asparagine (protein) + mannose | endoplasmic reticulum | 3.2.1.113 | MAN1A1 or MAN1C1 or MAN1B1 or MAN1A2 | -
MAR07289 | (alpha-D-Glucosyl)-(alpha-D-mannosyl)8-beta-D-mannosyl-diacetylchitobiosyl-L-asparagine (protein) + H2O => glucosyl-(alpha-D-mannosyl)7-beta-D-mannosyl-diacetylchitobiosyl-L-asparagine, isoform B (protein) + mannose | endoplasmic reticulum | 3.2.1.113 | MAN1A1 or MAN1C1 or MAN1B1 or MAN1A2 | -
MAR07292 | glucosyl-(alpha-D-mannosyl)7-beta-D-mannosyl-diacetylchitobiosyl-L-asparagine, isoform B (protein) + H2O => glucosyl-(alpha-D-mannosyl)6-beta-D-mannosyl-diacetylchitobiosyl-L-asparagine (protein) + mannose | endoplasmic reticulum | - | - | - Closed in the default model.
MAR07290 | (alpha-D-Glucosyl)-(alpha-D-mannosyl)8-beta-D-mannosyl-diacetylchitobiosyl-L-asparagine (protein) + H2O => (alpha-D-mannosyl)8-beta-D-mannosyl-diacetylchitobiosyl-L-asparagine (protein) + glucose | endoplasmic reticulum | - | - | -
MAR07293 | (alpha-D-mannosyl)8-beta-D-mannosyl-diacetylchitobiosyl-L-asparagine (protein) + H2O => (alpha-D-mannosyl)7-beta-D-mannosyl-diacetylchitobiosyl-L-asparagine, isoform B (protein) + mannose | endoplasmic reticulum | 3.2.1.113 | MAN1A1 or MAN1C1 or MAN1B1 or MAN1A2 | -
MAR08691 | dolichyl-diphosphate + H2O => dolichyl-phosphate + H+ + Pi | endoplasmic reticulum | - | DOLPP1 | -
MAR08692 | dolichyl-D-glucosyl-phosphate + H2O => dolichyl-phosphate + glucose + H+ | endoplasmic reticulum | - | - | - Closed in the default model.
MAR07275 | dolichyl-phosphate-D-mannose + G10595 => dolichyl-phosphate + G10596 + H+ | endoplasmic reticulum | 2.4.1.259 | (DPM1 and DPM2 and DPM3) or ALG9 | -
MAR07276 | dolichyl-phosphate-D-mannose + G10596 => dolichyl-phosphate + G10597 + H+ | endoplasmic reticulum | 2.4.1.260 | ALG12 or ALG3 | -
MAR07277 | dolichyl-phosphate-D-mannose + G10597 => dolichyl-phosphate + G00007 + H+ | endoplasmic reticulum | 2.4.1.261 | ALG9 | -
MAR07301 | (alpha-D-Glucosyl)3-(alpha-D-mannosyl)8-beta-D-mannosyl-diacetylchitobiosyl-L-asparagine (protein) + 4 H2O => (alpha-D-mannosyl)7-beta-D-mannosyl-diacetylchitobiosyl-L-asparagine, isoform A (protein) + 3 glucose + mannose | Golgi apparatus | - | - | - Closed in the default model.
MAR07310 | (alpha-D-mannosyl)7-beta-D-mannosyl-diacetylchitobiosyl-L-asparagine, isoform A (protein) + H2O => (alpha-D-mannosyl)6-beta-D-mannosyl-diacetylchitobiosyl-L-asparagine (protein) (A) + mannose | Golgi apparatus | 3.2.1.113 | MAN1A1 or MAN1C1 or MAN1B1 or MAN1A2 | -
MAR07315 | (alpha-D-mannosyl)6-beta-D-mannosyl-diacetylchitobiosyl-L-asparagine (protein) (A) + H2O => (alpha-D-mannosyl)5-beta-D-mannosyl-diacetylchitobiosyl-L-asparagine (protein) (C) + mannose | Golgi apparatus | 3.2.1.113 | MAN1A1 or MAN1C1 or MAN1B1 or MAN1A2 | -
MAR07320 | (alpha-D-mannosyl)5-beta-D-mannosyl-diacetylchitobiosyl-L-asparagine (protein) (C) + H2O => (alpha-D-mannosyl)4-beta-D-mannosyl-diacetylchitobiosyl-L-asparagine (protein) + mannose | Golgi apparatus | 3.2.1.113 | MAN1A1 or MAN1C1 or MAN1B1 or MAN1A2 | -
MAR07323 | (alpha-D-mannosyl)4-beta-D-mannosyl-diacetylchitobiosyl-L-asparagine (protein) + UDP-N-acetylglucosamine => H+ + nm4masn + UDP | Golgi apparatus | 2.4.1.101 | MGAT1 | -
MAR07324 | 2 H2O + nm4masn => 2 mannose + nm2masn | Golgi apparatus | 3.2.1.114 | MAN2A1 or MAN2A2 | -
MAR07325 | nm2masn + UDP-N-acetylglucosamine => H+ + n2m2masn + UDP | Golgi apparatus | 2.4.1.143 | MGAT2 | -
MAR07326 | n2m2masn + UDP-N-acetylglucosamine => H+ + n2m2nmasn + UDP | Golgi apparatus | 2.4.1.144 | MGAT3 | -
MAR07327 | n2m2masn + UDP-N-acetylglucosamine => G00020 + H+ + UDP | Golgi apparatus | 2.4.1.145 | MGAT4A or MGAT4B or MGAT4C | -
MAR07328 | G00020 + UDP-N-acetylglucosamine => G00021 + H+ + UDP | Golgi apparatus | 2.4.1.155 | MGAT5 | -
MAR07329 | G00021 + UDP-N-acetylglucosamine => G00022 + H+ + UDP | Golgi apparatus | 2.4.1.201 | MGAT4C | 10570912
MAR07332 | GDP-L-fucose + n2m2masn => fn2m2masn + GDP + H+ | Golgi apparatus | 2.4.1.68 | FUT8 | -
MAR07333 | fn2m2masn + 2 UDP-galactose => 2 H+ + l2fn2m2masn + 2 UDP | Golgi apparatus | 2.4.1.38 | B4GALT1 or B4GALT2 or B4GALT5 or B4GALT3 | -
MAR07334 | 2 CMP-N-acetylneuraminate + l2fn2m2masn => 2 CMP + 2 H+ + PA6 | Golgi apparatus | 2.4.99.1 | ST6GAL1 or ST6GAL2 | -
MAR08693 | n2m2masn + UDP-N-acetylglucosamine => H+ + n3m2masn + UDP | Golgi apparatus | 2.4.1.145 | MGAT4A or MGAT4B or MGAT4C | -
MAR08694 | n3m2masn + UDP-N-acetylglucosamine => H+ + n4m2masn + UDP | Golgi apparatus | 2.4.1.155 | MGAT5 | -
MAR08695 | n4m2masn + UDP-N-acetylglucosamine => H+ + n5m2masn + UDP | Golgi apparatus | - | - | -
MAR07313 | (alpha-D-mannosyl)7-beta-D-mannosyl-diacetylchitobiosyl-L-asparagine, isoform A (protein) + H2O => (alpha-D-mannosyl)6-beta-D-mannosyl-diacetylchitobiosyl-L-asparagine (protein) (C) + mannose | Golgi apparatus | 3.2.1.113 | MAN1A1 or MAN1C1 or MAN1B1 or MAN1A2 | -
MAR07319 | (alpha-D-mannosyl)6-beta-D-mannosyl-diacetylchitobiosyl-L-asparagine (protein) (C) + H2O => (alpha-D-mannosyl)5-beta-D-mannosyl-diacetylchitobiosyl-L-asparagine (protein) (C) + mannose | Golgi apparatus | 3.2.1.113 | MAN1A1 or MAN1C1 or MAN1B1 or MAN1A2 | -
MAR07302 | (alpha-D-Glucosyl)2-(alpha-D-mannosyl)8-beta-D-mannosyl-diacetylchitobiosyl-L-asparagine (protein) + 3 H2O => (alpha-D-mannosyl)7-beta-D-mannosyl-diacetylchitobiosyl-L-asparagine, isoform A (protein) + 2 glucose + mannose | Golgi apparatus | - | - | - Closed in the default model.
MAR07303 | (alpha-D-Glucosyl)-(alpha-D-mannosyl)8-beta-D-mannosyl-diacetylchitobiosyl-L-asparagine (protein) + 2 H2O => (alpha-D-mannosyl)7-beta-D-mannosyl-diacetylchitobiosyl-L-asparagine, isoform A (protein) + glucose + mannose | Golgi apparatus | - | - | - Closed in the default model.
MAR07304 | glucosyl-(alpha-D-mannosyl)7-beta-D-mannosyl-diacetylchitobiosyl-L-asparagine, isoform C (protein) + 2 H2O => (alpha-D-mannosyl)6-beta-D-mannosyl-diacetylchitobiosyl-L-asparagine (protein) (C) + glucose + mannose | Golgi apparatus | - | - | - Closed in the default model.
MAR07305 | glucosyl-(alpha-D-mannosyl)7-beta-D-mannosyl-diacetylchitobiosyl-L-asparagine, isoform B (protein) + 2 H2O => (alpha-D-mannosyl)6-beta-D-mannosyl-diacetylchitobiosyl-L-asparagine (protein) (B2) + glucose + mannose | Golgi apparatus | - | - | -
MAR07317 | (alpha-D-mannosyl)6-beta-D-mannosyl-diacetylchitobiosyl-L-asparagine (protein) (B2) + H2O => (alpha-D-mannosyl)5-beta-D-mannosyl-diacetylchitobiosyl-L-asparagine (protein) (B1) + mannose | Golgi apparatus | 3.2.1.113 | MAN1A1 or MAN1C1 or MAN1B1 or MAN1A2 | -
MAR07321 | (alpha-D-mannosyl)5-beta-D-mannosyl-diacetylchitobiosyl-L-asparagine (protein) (B1) + H2O => (alpha-D-mannosyl)4-beta-D-mannosyl-diacetylchitobiosyl-L-asparagine (protein) + mannose | Golgi apparatus | 3.2.1.113 | MAN1A1 or MAN1C1 or MAN1B1 or MAN1A2 | -
MAR07318 | (alpha-D-mannosyl)6-beta-D-mannosyl-diacetylchitobiosyl-L-asparagine (protein) (B2) + H2O => (alpha-D-mannosyl)5-beta-D-mannosyl-diacetylchitobiosyl-L-asparagine (protein) (B2) + mannose | Golgi apparatus | 3.2.1.113 | MAN1A1 or MAN1C1 or MAN1B1 or MAN1A2 | -
MAR07322 | (alpha-D-mannosyl)5-beta-D-mannosyl-diacetylchitobiosyl-L-asparagine (protein) (B2) + H2O => (alpha-D-mannosyl)4-beta-D-mannosyl-diacetylchitobiosyl-L-asparagine (protein) + mannose | Golgi apparatus | 3.2.1.113 | MAN1A1 or MAN1C1 or MAN1B1 or MAN1A2 | -
MAR07306 | glucosyl-(alpha-D-mannosyl)6-beta-D-mannosyl-diacetylchitobiosyl-L-asparagine (protein) + 2 H2O => (alpha-D-mannosyl)5-beta-D-mannosyl-diacetylchitobiosyl-L-asparagine (protein) (B1) + glucose + mannose | Golgi apparatus | - | - | -
MAR07308 | (alpha-D-mannosyl)8-beta-D-mannosyl-diacetylchitobiosyl-L-asparagine (protein) + H2O => (alpha-D-mannosyl)7-beta-D-mannosyl-diacetylchitobiosyl-L-asparagine, isoform A (protein) + mannose | Golgi apparatus | 3.2.1.113 | MAN1A1 or MAN1C1 or MAN1B1 or MAN1A2 | -
MAR07309 | (alpha-D-mannosyl)8-beta-D-mannosyl-diacetylchitobiosyl-L-asparagine (protein) + H2O => (alpha-D-mannosyl)7-beta-D-mannosyl-diacetylchitobiosyl-L-asparagine, isoform C (protein) + mannose | Golgi apparatus | 3.2.1.113 | MAN1A1 or MAN1C1 or MAN1B1 or MAN1A2 | -
MAR07314 | (alpha-D-mannosyl)7-beta-D-mannosyl-diacetylchitobiosyl-L-asparagine, isoform C (protein) + H2O => (alpha-D-mannosyl)6-beta-D-mannosyl-diacetylchitobiosyl-L-asparagine (protein) (C) + mannose | Golgi apparatus | 3.2.1.113 | MAN1A1 or MAN1C1 or MAN1B1 or MAN1A2 | -
MAR07311 | (alpha-D-mannosyl)7-beta-D-mannosyl-diacetylchitobiosyl-L-asparagine, isoform B (protein) + H2O => (alpha-D-mannosyl)6-beta-D-mannosyl-diacetylchitobiosyl-L-asparagine (protein) (B1) + mannose | Golgi apparatus | 3.2.1.113 | MAN1A1 or MAN1C1 or MAN1B1 or MAN1A2 | -
MAR07316 | (alpha-D-mannosyl)6-beta-D-mannosyl-diacetylchitobiosyl-L-asparagine (protein) (B1) + H2O => (alpha-D-mannosyl)5-beta-D-mannosyl-diacetylchitobiosyl-L-asparagine (protein) (B1) + mannose | Golgi apparatus | 3.2.1.113 | MAN1A1 or MAN1C1 or MAN1B1 or MAN1A2 | -
MAR07312 | (alpha-D-mannosyl)7-beta-D-mannosyl-diacetylchitobiosyl-L-asparagine, isoform B (protein) + H2O => (alpha-D-mannosyl)6-beta-D-mannosyl-diacetylchitobiosyl-L-asparagine (protein) (B2) + mannose | Golgi apparatus | 3.2.1.113 | MAN1A1 or MAN1C1 or MAN1B1 or MAN1A2 | -
MAR07580 | H2O + PA6 => 6-deoxy-L-galactose + de-Fuc form of PA6 | extracellular | 3.2.1.51 | FUCA2 or FUCA1 | -
MAR07582 | H2O + PA6 => 6-deoxy-L-galactose + de-Fuc form of PA6 | lysosome | 3.2.1.51 | FUCA2 or FUCA1 | -
MAR07574 | de-Fuc form of PA6 + H2O => [protein]-L-asparagine + de-Fuc form of PA6 (wo peptide linkage) | lysosome | 3.5.1.26 | AGA | -
MAR07575 | de-Fuc form of PA6 (wo peptide linkage) + H2O => de-Fuc, GlcNAc removed PA6 (wo peptide linkage) + N-acetylglucosamine | lysosome | 3.2.1.96 | ENGASE | -
MAR07576 | de-Fuc, GlcNAc removed PA6 (wo peptide linkage) + 2 H2O => l2n2m2mn + 2 N-acetylneuraminate | lysosome | 3.4.16.5, 3.2.1.18, 3.2.1.23 | CTSA or NEU2 or NEU3 or GLB1 or NEU4 or NEU1 | -
MAR07577 | 2 H2O + l2n2m2mn => 2 galactose + n2m2mn | lysosome | 3.1.6.4, 3.2.1.18, 3.2.1.23, 3.4.16.5 | CTSA and GALNS and GLB1 and NEU1 | -
MAR07578 | 2 H2O + n2m2mn => (alpha-D-mannosyl)2-beta-D-mannosyl-N-acetylglucosamine + 2 N-acetylglucosamine | lysosome | 3.2.1.52 | HEXB or HEXD or HEXA | -
MAR07428 | (alpha-D-mannosyl)2-beta-D-mannosyl-N-acetylglucosamine + 2 H2O => beta-1,4-mannose-N-acetylglucosamine + 2 mannose | lysosome | 3.2.1.24 | MAN2B2 or MAN2B1 or MAN2C1 | -
MAR07429 | beta-1,4-mannose-N-acetylglucosamine + H2O => mannose + N-acetylglucosamine | lysosome | 3.2.1.25 | MANBA | -
MAR07585 | H2O + n2m2nmasn => [protein]-L-asparagine + n2m2nm | lysosome | 3.5.1.26 | AGA | -
MAR07586 | H2O + n2m2nm => n2m2nmn + N-acetylglucosamine | lysosome | - | ENGASE | -
MAR07587 | 3 H2O + n2m2nmn => (alpha-D-mannosyl)2-beta-D-mannosyl-N-acetylglucosamine + 3 N-acetylglucosamine | lysosome | 3.2.1.52 | HEXB or HEXD or HEXA | -
MAR01532 | PPi + trans,trans,cis-geranyl-geranyl-pp <=> dimethylallyl-PP + farnesyl-PP | cytosol | 2.5.1.10 | GGPS1 or FDPS | 9741684, 9054372
Farnesyltranstransferase (Trans, Trans, Cis-Geranylgeranyl Diphosphate-Generating) | farnesyl-PP + isopentenyl-pPP => PPi + trans,trans,cis-geranyl-geranyl-pp | cytosol | 6.3.2.17 | - | -
MAR07254 | 16 isopentenyl-pPP + trans,trans,cis-geranyl-geranyl-pp => dehydrodolichol-diphosphate + 16 PPi | cytosol | 2.5.1.87 | DHDDS | - Closed in the default model.
MAR07258 | dehydrodolichol-diphosphate + H2O => dehydrodolichol-phosphate + H+ + Pi | cytosol | - | - | - Closed in the default model.
MAR07259 | dehydrodolichol-phosphate + H2O => dehydrodolichol + Pi | cytosol | - | - | - Closed in the default model.
MAR07260 | dehydrodolichol + H+ + NADPH => dolichol + NADP+ | cytosol | - | - | - Closed in the default model.

Genes: GGPS1, FDPS, DHDDS, ALG10, DOLK, DPAGT1, ALG13, ALG14, ALG1, ALG2, ALG11, DPM1, DPM2, DPM3, ALG12, ALG3, ALG9, ALG5, ALG6, ALG8, ALG10B, RPN2, DAD1, STT3A, RPN1, DDOST, TUSC3, STT3B, MOGS, GANAB, MAN1A1, MAN1C1, MAN1B1, MAN1A2, MGAT1, MAN2A1, MAN2A2, MGAT2, MGAT3, MGAT4A, MGAT4B, MGAT4C, MGAT5, FUT8, B4GALT1, B4GALT2, B4GALT5, B4GALT3, ST6GAL1, ST6GAL2, MAN2B2, MAN2B1, MAN2C1, MANBA, AGA, ENGASE, CTSA, NEU2, NEU3, GLB1, NEU4, NEU1, GALNS, HEXB, HEXD, HEXA, FUCA2, FUCA1, DOLPP1